Pathway: O-Antigen nucleotide sugar biosynthesis - Myroides sp. JBRI-B21084
KEGG pathway mcla00541
Organism: Myroides sp. JBRI-B21084 (Prokaryotes > Bacteria > Bacteroidota > Myroides)
Derived from the reference map by orthology, which does not show that the pathway is active here.
Class: Metabolism > Glycan biosynthesis and metabolism

CMP-KDO biosynthesis, ribulose-5P => CMP-KDO (module M00063, complete in this genome)
1. D-Ribulose 5-phosphate <=> D-Arabinose 5-phosphate. D-Arabinose 5-phosphate <=> D-Ribulose 5-phosphate (R01530, EC 5.3.1.13). Catalysed by arabinose-5-phosphate isomerase: P3875_05305.
2. D-Arabinose 5-phosphate => 3-Deoxy-D-manno-octulosonate 8-phosphate. 3-Deoxy-D-manno-octulosonate 8-phosphate + Orthophosphate <=> Phosphoenolpyruvate + D-Arabinose 5-phosphate + H2O (R03254, EC 2.5.1.55). Catalysed by 2-dehydro-3-deoxyphosphooctonate aldolase (KDO 8-P synthase): kdsA (P3875_07660).
3. 3-Deoxy-D-manno-octulosonate 8-phosphate => 3-Deoxy-D-manno-octulosonate. 3-Deoxy-D-manno-octulosonate 8-phosphate + H2O <=> 3-Deoxy-D-manno-octulosonate + Orthophosphate (R03350, EC 3.1.3.45). Catalysed by 3-deoxy-D-manno-octulosonate 8-phosphate phosphatase (KDO 8-P phosphatase): P3875_05580.
4. 3-Deoxy-D-manno-octulosonate => CMP-3-deoxy-D-manno-octulosonate. CTP + 3-Deoxy-D-manno-octulosonate <=> Diphosphate + CMP-3-deoxy-D-manno-octulosonate (R03351, EC 2.7.7.38). Catalysed by 3-deoxy-manno-octulosonate cytidylyltransferase (CMP-KDO synthetase): kdsB (P3875_01665).

dTDP-L-Rha biosynthesis, Glc-1P => dTDP-L-Rha (module M00793, complete in this genome)
1. D-Glucose 1-phosphate => dTDP-glucose. dTTP + D-Glucose 1-phosphate <=> Diphosphate + dTDP-glucose (R02328, EC 2.7.7.24). Catalysed by glucose-1-phosphate thymidylyltransferase: rfbA (P3875_07095), P3875_08845.
2. dTDP-glucose => dTDP-4-oxo-6-deoxy-D-glucose. dTDP-glucose <=> dTDP-4-oxo-6-deoxy-D-glucose + H2O (R06513, EC 4.2.1.46). Catalysed by dTDP-glucose 4,6-dehydratase: rfbB (P3875_07050), P3875_09540.
3. dTDP-4-oxo-6-deoxy-D-glucose <=> dTDP-4-dehydro-beta-L-rhamnose (R06514, EC 5.1.3.13). Catalysed by dTDP-4-dehydrorhamnose 3,5-epimerase: rfbC (P3875_07060).
4. dTDP-4-dehydro-beta-L-rhamnose => dTDP-L-rhamnose. dTDP-L-rhamnose + NADP+ <=> dTDP-4-dehydro-beta-L-rhamnose + NADPH + H+ (R02777, EC 1.1.1.133). Catalysed by dTDP-4-dehydrorhamnose reductase: rfbD (P3875_07075).

UDP-L-FucNAc biosynthesis, UDP-GlcNAc => UDP-L-FucNAc (module M00923, complete in this genome)
1. UDP-N-acetyl-alpha-D-glucosamine => UDP-2-acetamido-2,6-dideoxy-beta-L-arabino-hexos-4-ulose. UDP-N-acetyl-alpha-D-glucosamine <=> UDP-2-acetamido-2,6-dideoxy-beta-L-arabino-hexos-4-ulose + H2O (R09697, EC 4.2.1.115). Catalysed by UDP-N-acetylglucosamine 4,6-dehydratase: P3875_07135.
2. UDP-2-acetamido-2,6-dideoxy-beta-L-arabino-hexos-4-ulose <=> UDP-2-acetamido-2,6-dideoxy-beta-L-lyxo-4-hexulose (R12553, EC 1.1.1.367). Catalysed by UDP-2-acetamido-2,6-beta-L-arabino-hexul-4-ose reductase: P3875_07145.
3. UDP-2-acetamido-2,6-dideoxy-beta-L-lyxo-4-hexulose => UDP-2-acetamido-2,6-dideoxy-beta-L-talose. UDP-2-acetamido-2,6-dideoxy-beta-L-lyxo-4-hexulose + NADPH + H+ <=> UDP-2-acetamido-2,6-dideoxy-beta-L-talose + NADP+ (R12552, EC 1.1.1.367). Catalysed by UDP-2-acetamido-2,6-beta-L-arabino-hexul-4-ose reductase: P3875_07145.
4. UDP-2-acetamido-2,6-dideoxy-beta-L-talose <=> UDP-N-acetyl-beta-L-fucosamine (R10676, EC 5.1.3.28). Catalysed by UDP-N-acetyl-L-fucosamine synthase: wecB (P3875_07155).

UDP-GalNAcA biosynthesis, UDP-GlcNAc => UDP-GalNAcA (module M01036, partly present)
1. UDP-N-acetyl-alpha-D-glucosamine => UDP-N-acetyl-2-amino-2-deoxy-D-glucuronate. UDP-N-acetyl-alpha-D-glucosamine + 2 NAD+ + H2O <=> UDP-N-acetyl-2-amino-2-deoxy-D-glucuronate + 2 NADH + 2 H+ (R00421, EC 1.1.1.136). Catalysed by UDP-N-acetyl-D-glucosamine/UDP-N-acetyl-D-galactosamine dehydrogenase: P3875_07035.
2. UDP-N-acetyl-2-amino-2-deoxy-D-glucuronate <=> UDP-N-acetyl-D-galactosaminuronic acid. Reaction R08706. No gene is listed for this step.
3. From the substrate of step 1: UDP-N-acetyl-alpha-D-glucosamine => UDP-N-acetyl-D-galactosamine. Reaction R00418. No gene is listed for this step.
4. UDP-N-acetyl-D-galactosamine => UDP-N-acetyl-D-galactosaminuronic acid. UDP-N-acetyl-D-galactosamine + 2 NAD+ + H2O <=> UDP-N-acetyl-D-galactosaminuronic acid + 2 NADH + 2 H+ (R06894, EC 1.1.1.-). Catalysed by UDP-N-acetyl-D-glucosamine/UDP-N-acetyl-D-galactosamine dehydrogenase: P3875_07035.

Further reactions
* UDP-glucose => UDP-glucuronate. UDP-glucose + H2O + 2 NAD+ <=> UDP-glucuronate + 2 NADH + 2 H+ (R00286, EC 1.1.1.22). Catalysed by UDPglucose 6-dehydrogenase: P3875_04570.
* UDP-2-acetamido-2-deoxy-alpha-D-ribo-hex-3-uluronate => UDP-2-acetamido-3-amino-2,3-dideoxy-alpha-D-glucuronate. UDP-2-acetamido-2-deoxy-alpha-D-ribo-hex-3-uluronate + L-Glutamate <=> UDP-2-acetamido-3-amino-2,3-dideoxy-alpha-D-glucuronate + 2-Oxoglutarate (R10141, EC 2.6.1.98). Catalysed by UDP-2-acetamido-2-deoxy-ribo-hexuluronate aminotransferase: P3875_01020.
* D-Mannose 1-phosphate <=> GDP-mannose. GTP + D-Mannose 1-phosphate <=> Diphosphate + GDP-mannose (R00885, EC 2.7.7.13). Catalysed by mannose-1-phosphate guanylyltransferase: P3875_11320.

Modules complete in this genome
* CMP-KDO biosynthesis, ribulose-5P => CMP-KDO (M00063)
* dTDP-L-Rha biosynthesis, Glc-1P => dTDP-L-Rha (M00793)
* UDP-L-FucNAc biosynthesis, UDP-GlcNAc => UDP-L-FucNAc (M00923)
